Valine Biosynthesis (SMP0394714, PW404968)

Organism: Desulfovibrio desulfuricans DSM 642
Category: Metabolite Pathway / Metabolic
Propagated by homology from SMP0000832

Description
The pathway of valine biosynthesis starts with pyruvic acid interacting with a hydrogen ion through a acetolactate synthase / acetohydroxybutanoate synthase or a acetohydroxybutanoate synthase / acetolactate synthase resulting in the release of carbon dioxide and (S)-2-acetolactate. The latter compound then interacts with a hydrogen ion through an NADPH driven acetohydroxy acid isomeroreductase resulting in the release of a NADP and an (R) 2,3-dihydroxy-3-methylvalerate. The latter compound is then dehydrated by a dihydroxy acid dehydratase resulting in the release of water and isovaleric acid. Isovaleric acid interacts with an L-glutamic acid through a Valine Transaminase resulting in a oxoglutaric acid and an L-valine. L-valine is then transported into the periplasmic space through a L-valine efflux transporter.